One subsystem of AGORA 1.03 Bifidobacterium boum DSM 20432, a genome-scale metabolic model of Bifidobacterium boum DSM 20432: 17 reactions and 14 genes.

reaction | equation | compartment | EC | gene rule | PMID
aldehyde dehydrogenase (aminoacetaldehyde, nad[c]) | Aminoacetaldehyde + H2O + NAD+ ⇌ Glycine + 2 H+ + NADH | cytosol | - | g.239935.CDS.1344 | -
acetaldehyde dehydrogenase (acetylating) | acetaldehyde + CoA + NAD+ ⇌ Acetyl-CoA + H+ + NADH | cytosol | 1.2.1.10 | g.239935.CDS.1581 | -
Acetyl-CoA:carbon-dioxide ligase (ADP-forming) | Acetyl-CoA + Carboxybiotin-carboxyl-carrier protein → Holocarboxylase (biotin covalent bound to Lys residue of apoC) + Malonyl-CoA | cytosol | - | g.239935.CDS.1512 and g.239935.CDS.1512 | -
phosphotransacetylase | Acetyl-CoA + phosphate ⇌ Acetyl phosphate + CoA | cytosol | 2.3.1.8 | g.239935.CDS.692 | -
acetate kinase | acetate + ATP ⇌ Acetyl phosphate + ADP | cytosol | 2.7.2.1, 2.7.2.15 | g.239935.CDS.675 | -
acylphosphatase (2) | Acetyl phosphate + H2O → acetate + H+ + phosphate | cytosol | 3.6.1.7 | g.239935.CDS.340 | -
2-Oxogluterate synthase | CO2 + NADH + Succinyl-CoA → 2-Oxoglutarate + CoA + NAD+ | cytosol | - | g.239935.CDS.1589 | -
alcohol dehydrogenase (glycerol) | D-Glyceraldehyde + H+ + NADH ⇌ Glycerol + NAD+ | cytosol | 1.1.1.21, 1.1.1.72 | g.239935.CDS.1581 | -
D-Lactate dehydrogenase irreversible | 2 Ferricytochrome c + (R)-lactate → 2 Ferrocytochrome C + 2 H+ + pyruvate | cytosol | - | g.239935.CDS.423 | -
D-Lactate Dehydrogenase | (R)-lactate + NAD+ ⇌ H+ + NADH + pyruvate | cytosol | 1.1.1.28 | g.239935.CDS.423 or g.239935.CDS.423 | -
pyruvate formate lyase | CoA + pyruvate → Acetyl-CoA + Formate | cytosol | 2.3.1.54 | g.239935.CDS.91 or g.239935.CDS.487 | -
Lactaldehyde reductase (glycolaldehyde) | glycolaldehyde + H+ + NADH ⇌ 1,2-Ethanediol + NAD+ | cytosol | - | g.239935.CDS.1258 | -
D-lactate dehydrogenase | (R)-lactate + Ubiquinone-8 → pyruvate + Ubiquinol-8 | cytosol | - | g.239935.CDS.423 | -
L-Lactate dehydrogenase, irreversible | 2 Ferricytochrome c + (S)-lactate → 2 Ferrocytochrome C + 2 H+ + pyruvate | cytosol | - | g.239935.CDS.603 or g.239935.CDS.1063 | -
L-Lactate dehydrogenase (ubiquinone) | (S)-lactate + Ubiquinone-8 → pyruvate + Ubiquinol-8 | cytosol | 1.1.2.3 | g.239935.CDS.1063 or g.239935.CDS.603 | -
L-Lactate dehydrogenase (menaquinone) | (S)-lactate + Menaquinone 8 → Menaquinol 8 + pyruvate | cytosol | 1.1.2.3 | g.239935.CDS.1063 or g.239935.CDS.603 | -
phosphoenolpyruvate carboxylase | CO2 + H2O + Phosphoenolpyruvate → H+ + Oxaloacetate + phosphate | cytosol | 4.1.1.31 | g.239935.CDS.1656 | -

Subsystem: Pyruvate metabolism